Pyruvate metabolism in Peptoniphilus harei ACS 146 V Sch2b
Subsystem of EMBL GEMs Peptoniphilus harei ACS 146 V Sch2b, a genome-scale metabolic model of Peptoniphilus harei ACS 146 V Sch2b. It holds 8 reactions and 7 genes.
The model file names no subsystems; reactions are grouped by the subsystem or pathway that their identifiers have in BiGG, VMH, KEGG or MetaCyc, so a group may be only a fragment of its pathway.

1. Acetate kinase, EC 2.7.2.15
   Acetate + ATP ⇌ Acetyl phosphate + ADP  (cytosol)
   Genes: WP_005957575.1

2. Phosphotransacetylase, EC 2.3.1.8
   Acetyl-CoA + Phosphate ⇌ Acetyl phosphate + CoA  (cytosol)
   Genes: WP_005956978.1

3. Aldose reductase (acetol)
   Acetol + H+ + NADPH → (S)-Propane-1,2-diol + NADP+  (cytosol)
   Genes: WP_005957762.1

4. D-Lactaldehyde NAD+ oxidoreductase (glutathione-formylating)
   Reduced glutathione + D-Lactaldehyde + NAD+ ⇌ H+ + (R)-S-Lactoylglutathione + NADH  (cytosol)

5. Oxaloacetate decarboxylase, EC 4.1.1.3
   H+ + Oxaloacetate → CO2 + Pyruvate  (cytosol)
   Genes: WP_005955942.1 or (WP_005955942.1 and WP_005957045.1)

6. Pyruvate formate lyase, EC 2.3.1.54
   CoA + Pyruvate → Acetyl-CoA + Formate  (cytosol)
   Genes: WP_005957769.1 and WP_040541784.1

7. Acetaldehyde dehydrogenase
   Acetyl-CoA + 2 H+ + 2 NADH → CoA + Ethanol + 2 NAD+  (cytosol)

8. Alcohol dehydrogenase (ethanol), EC 1.1.1.71
   Ethanol + NAD+ ⇌ Acetaldehyde + H+ + NADH  (cytosol)
   Genes: WP_005957762.1

Genes: WP_005957575.1, WP_005957762.1, WP_005955942.1, WP_005957045.1, WP_005957769.1, WP_040541784.1, WP_005956978.1